Cardiolipin Biosynthesis CL(a-13:0/i-18:0/i-21:0/i-16:0) (SMP0047469, PW048375)

Organism: Homo sapiens
Category: Disease

Description
Cardiolipin (CL) is an important component of the inner mitochondrial membrane where it constitutes about 20% of the total lipid composition. It is essential for the optimal function of numerous enzymes that are involved in mitochondrial energy metabolism. (Wikipedia) Cardiolipin biosynthesis occurs mainly in the mitochondria, but there also exists an alternative synthesis route for CDP-diacylglycerol that takes place in the endoplasmic reticulum. This second route may supplement this pathway. All membrane-localized enzymes are coloured dark green in the image. First, dihydroxyacetone phosphate (or glycerone phosphate) from glycolysis is used by the cytosolic enzyme glycerol-3-phosphate dehydrogenase [NAD(+)] to synthesize sn-glycerol 3-phosphate. Second, the mitochondrial outer membrane enzyme glycerol-3-phosphate acyltransferase esterifies an acyl-group to the sn-1 position of sn-glycerol 3-phosphate to form 1-acyl-sn-glycerol 3-phosphate (lysophosphatidic acid or LPA). Third, the enzyme 1-acyl-sn-glycerol-3-phosphate acyltransferase converts LPA into phosphatidic acid (PA or 1,2-diacyl-sn-glycerol 3-phosphate) by esterifying an acyl-group to the sn-2 position of the glycerol backbone. PA is then transferred to the inner mitochondrial membrane to continue cardiolipin synthesis. Fourth, magnesium-dependent phosphatidate cytidylyltransferase catalyzes the conversion of PA into CDP-diacylglycerol. Fifth, CDP-diacylglycerol--glycerol-3-phosphate 3-phosphatidyltransferase synthesizes phosphatidylglycerophosphate (PGP). Sixth, phosphatidylglycerophosphatase and protein-tyrosine phosphatase dephosphorylates PGP to form phosphatidylglycerol (PG). Last, cardiolipin synthase catalyzes the synthesis of cardiolipin by transferring a phosphatidyl group from a second CDP-diacylglycerol to PG. It requires a divalent metal cation cofactor. Newly synthesized cardiolipins undergo remodeling, a process carried out by the enzyme tafazzin. A mutated tafazzin gene disrupts this post-synthetic remodeling and causes Barth syndrome (BTHS), an X-linked human disease (PMID: 16973164). BTHS patients seem to lack acyl specificity and consequently, many potential cardiolipin species can exist (PMID: 16226238).

Steps
1. NADH + Dihydroxyacetone phosphate + Hydrogen Ion => NAD + Glycerol 3-phosphate; catalysed by Glycerol-3-phosphate dehydrogenase [NAD(+)], cytoplasmic (GPD1)
2. Anteisotridecanoyl-CoA + Glycerol 3-phosphate => Coenzyme A + LPA(a-13:0/0:0); catalysed by Glycerol-3-phosphate acyltransferase 1, mitochondrial (GPAM)
3. Isooctadecanoyl-CoA + LPA(a-13:0/0:0) => Coenzyme A + PA(a-13:0/i-18:0); catalysed by 1-acyl-sn-glycerol-3-phosphate acyltransferase epsilon (AGPAT5)
4. Cytidine triphosphate + PA(a-13:0/i-18:0) => CDP-DG(a-13:0/i-18:0) + Pyrophosphate; catalysed by Phosphatidate cytidylyltransferase 2 (CDS2); EC 2.7.7.41
5. CDP-DG(a-13:0/i-18:0) + Glycerol 3-phosphate => Cytidine monophosphate + PGP(a-13:0/i-18:0); catalysed by CDP-diacylglycerol--glycerol-3-phosphate 3-phosphatidyltransferase, mitochondrial (PGS1); EC 2.7.8.5
6. Water + PGP(a-13:0/i-18:0) => PG(a-13:0/i-18:0) + Phosphate; catalysed by Phosphatidylglycerophosphatase and protein-tyrosine phosphatase 1 (PTPMT1)
7. PG(a-13:0/i-18:0) + CDP-DG(i-21:0/i-16:0) => Cytidine monophosphate + CL(a-13:0/i-18:0/i-21:0/i-16:0); catalysed by Cardiolipin synthase (CRLS1)

Linked pathways
Glycolysis via Dihydroxyacetone phosphate

Proteins
Phosphatidate cytidylyltransferase 2 (CDS2, O95674); Cardiolipin synthase (CRLS1, Q9UJA2); CDP-diacylglycerol--glycerol-3-phosphate 3-phosphatidyltransferase, mitochondrial (PGS1, Q32NB8); Glycerol-3-phosphate acyltransferase 1, mitochondrial (GPAM, Q9HCL2); Glycerol-3-phosphate dehydrogenase [NAD(+)], cytoplasmic (GPD1, P21695); Phosphatidylglycerophosphatase and protein-tyrosine phosphatase 1 (PTPMT1, Q8WUK0); 1-acyl-sn-glycerol-3-phosphate acyltransferase epsilon (AGPAT5, Q9NUQ2)

Metabolites
Anteisotridecanoyl-CoA; CDP-DG(a-13:0/i-18:0); CDP-DG(i-21:0/i-16:0); CL(a-13:0/i-18:0/i-21:0/i-16:0); Coenzyme A; Cytidine monophosphate; Cytidine triphosphate; Dihydroxyacetone phosphate; Glycerol 3-phosphate; Hydrogen Ion; Isooctadecanoyl-CoA; LPA(a-13:0/0:0); NAD; NADH; PA(a-13:0/i-18:0); PG(a-13:0/i-18:0); PGP(a-13:0/i-18:0); Phosphate; Pyrophosphate; Water

References
PMID 16678169, PMID 21173190, PMID 22409430, PMID 18238778, PMID 16460752, PMID 24549054, PMID 7772607, PMID 14702039, PMID 17974005